One subsystem of CLasYCPsy_M14 (cristalzucsd/Liberibacter), a genome-scale metabolic model of an organism or community that the file does not name: 46 reactions and 5 genes.

1. Glycerol-3-phosphate acyltransferase (C12:0), EC 2.3.1.15
   Dodecanoyl-ACP (n-C12:0ACP) + Glycerol 3-phosphate -> Acyl carrier protein + 1-dodecanoyl-sn-glycerol 3-phosphate  (unknownCompartment1)
   Genes: VBICanLib130745_0719

2. 1-tetradecanoyl-sn-glycerol 3-phosphate O-acyltransferase (n-C12:0), EC 2.3.1.51
   Dodecanoyl-ACP (n-C12:0ACP) + 1-dodecanoyl-sn-glycerol 3-phosphate -> Acyl carrier protein + 1,2-didodecanoyl-sn-glycerol 3-phosphate  (unknownCompartment1)
   Genes: VBICanLib130745_0669

3. CDP-diacylglycerol synthetase (n-C12:0), EC 2.7.7.41
   H+ + 1,2-didodecanoyl-sn-glycerol 3-phosphate + CTP -> Diphosphate + CDP-1,2-didodecanoylglycerol  (unknownCompartment1)
   Genes: VBICanLib130745_0467

4. Phosphatidylglycerol synthase (n-C12:0), EC 2.7.8.5
   CDP-1,2-didodecanoylglycerol + Glycerol 3-phosphate -> H+ + CMP + Phosphatidylglycerophosphate (didodecanoyl, n-C12:0)  (unknownCompartment1)

5. Phosphatidylglycerophosphate transport via ABC system (n-C12:0, periplasm)
   ATP + H2O + Phosphatidylglycerophosphate (didodecanoyl, n-C12:0) -> H+ + ADP + Phosphate + Phosphatidylglycerophosphate (didodecanoyl, n-C12:0)  (unknownCompartment1)
   Genes: VBICanLib130745_0081

6. Phosphatidylglycerol phosphate phosphatase (n-C14:0), EC 3.1.3.27
   H2O + Phosphatidylglycerophosphate (didodecanoyl, n-C12:0) -> Phosphate + Phosphatidylglycerol (didodecanoyl, n-C12:0)  (unknownCompartment1)

7. Phosphatidylserine syntase (n-C12:0), EC 2.7.8.8
   L-Serine + CDP-1,2-didodecanoylglycerol -> H+ + CMP + Phosphatidylserine (didodecanoyl, n-C12:0)  (unknownCompartment1)

8. Phosphatidylserine decarboxylase (n-C12:0), EC 4.1.1.65
   H+ + Phosphatidylserine (didodecanoyl, n-C12:0) -> CO2 + Phosphatidylethanolamine (didodecanoyl, n-C12:0)  (unknownCompartment1)

9. Phosphatidylethanolamine transport via ABC system (n-C12:0, periplasm)
   ATP + H2O + Phosphatidylethanolamine (didodecanoyl, n-C12:0) -> H+ + ADP + Phosphate + Phosphatidylethanolamine (didodecanoyl, n-C12:0)  (unknownCompartment1)
   Genes: VBICanLib130745_0081

10. Glycerol-3-phosphate acyltransferase (C16:0), EC 2.3.1.15
   Palmitoyl-ACP (n-C16:0ACP) + Glycerol 3-phosphate -> Acyl carrier protein + 1-hexadecanoyl-sn-glycerol 3-phosphate  (unknownCompartment1)
   Genes: VBICanLib130745_0719

11. 1-hexadecanoyl-sn-glycerol 3-phosphate O-acyltransferase (n-C16:0), EC 2.3.1.51
   Palmitoyl-ACP (n-C16:0ACP) + 1-hexadecanoyl-sn-glycerol 3-phosphate -> Acyl carrier protein + 1,2-dihexadecanoyl-sn-glycerol 3-phosphate  (unknownCompartment1)
   Genes: VBICanLib130745_0669

12. CDP-diacylglycerol synthetase (n-C16:0), EC 2.7.7.41
   H+ + 1,2-dihexadecanoyl-sn-glycerol 3-phosphate + CTP -> Diphosphate + CDP-1,2-dihexadecanoylglycerol  (unknownCompartment1)
   Genes: VBICanLib130745_0467

13. Phosphatidylglycerol synthase (n-C16:0), EC 2.7.8.5
   CDP-1,2-dihexadecanoylglycerol + Glycerol 3-phosphate -> H+ + CMP + Phosphatidylglycerophosphate (dihexadecanoyl, n-C16:0)  (unknownCompartment1)

14. Phosphatidylglycerophosphate transport via ABC system (n-C16:0, periplasm)
   ATP + H2O + Phosphatidylglycerophosphate (dihexadecanoyl, n-C16:0) -> H+ + ADP + Phosphate + Phosphatidylglycerophosphate (dihexadecanoyl, n-C16:0)  (unknownCompartment1)
   Genes: VBICanLib130745_0081

15. Phosphatidylglycerol phosphate phosphatase (n-C16:0), EC 3.1.3.27
   H2O + Phosphatidylglycerophosphate (dihexadecanoyl, n-C16:0) -> Phosphate + Phosphatidylglycerol (dihexadecanoyl, n-C16:0)  (unknownCompartment1)

16. Phosphatidylserine syntase (n-C16:0), EC 2.7.8.8
   L-Serine + CDP-1,2-dihexadecanoylglycerol -> H+ + CMP + Phosphatidylserine (dihexadecanoyl, n-C16:0)  (unknownCompartment1)

17. Phosphatidylserine decarboxylase (n-C16:0), EC 4.1.1.65
   H+ + Phosphatidylserine (dihexadecanoyl, n-C16:0) -> CO2 + Phosphatidylethanolamine (dihexadecanoyl, n-C16:0)  (unknownCompartment1)

18. Phosphatidylethanolamine transport via ABC system (n-C16:0, periplasm)
   ATP + H2O + Phosphatidylethanolamine (dihexadecanoyl, n-C16:0) -> H+ + ADP + Phosphate + Phosphatidylethanolamine (dihexadecanoyl, n-C16:0)  (unknownCompartment1)
   Genes: VBICanLib130745_0081

19. Glycerol-3-phosphate acyltransferase (C16:1), EC 2.3.1.15
   Cis-hexadec-9-enoyl-[acyl-carrier protein] (n-C16:1) + Glycerol 3-phosphate -> Acyl carrier protein + 1-hexadec-9-enoyl-sn-glycerol 3-phosphate  (unknownCompartment1)
   Genes: VBICanLib130745_0719

20. 1-hexadec-7-enoyl-sn-glycerol 3-phosphate O-acyltransferase (n-C16:1), EC 2.3.1.51
   Cis-hexadec-9-enoyl-[acyl-carrier protein] (n-C16:1) + 1-hexadec-9-enoyl-sn-glycerol 3-phosphate -> Acyl carrier protein + 1,2-dihexadec-9-enoyl-sn-glycerol 3-phosphate  (unknownCompartment1)
   Genes: VBICanLib130745_0669

21. CDP-diacylglycerol synthetase (n-C16:1), EC 2.7.7.41
   H+ + 1,2-dihexadec-9-enoyl-sn-glycerol 3-phosphate + CTP -> Diphosphate + CDP-1,2-dihexadec-9-enoylglycerol  (unknownCompartment1)
   Genes: VBICanLib130745_0467

22. Phosphatidylglycerol synthase (n-C16:1), EC 2.7.8.5
   CDP-1,2-dihexadec-9-enoylglycerol + Glycerol 3-phosphate -> H+ + CMP + Phosphatidylglycerophosphate (dihexadec-9-enoyl, n-C16:1)  (unknownCompartment1)

23. Phosphatidylglycerophosphate transport via ABC system (n-C16:1, periplasm)
   ATP + H2O + Phosphatidylglycerophosphate (dihexadec-9-enoyl, n-C16:1) -> H+ + ADP + Phosphate + Phosphatidylglycerophosphate (dihexadec-9-enoyl, n-C16:1)  (unknownCompartment1)
   Genes: VBICanLib130745_0081

24. Phosphatidylglycerol phosphate phosphatase (n-C16:1), EC 3.1.3.27
   H2O + Phosphatidylglycerophosphate (dihexadec-9-enoyl, n-C16:1) -> Phosphate + Phosphatidylglycerol (dihexadec-9-enoyl, n-C16:1)  (unknownCompartment1)

25. Phosphatidylserine syntase (n-C16:1), EC 2.7.8.8
   L-Serine + CDP-1,2-dihexadec-9-enoylglycerol -> H+ + CMP + Phosphatidylserine (dihexadec-9-enoyl, n-C16:1)  (unknownCompartment1)

26. Phosphatidylserine decarboxylase (n-C16:1), EC 4.1.1.65
   H+ + Phosphatidylserine (dihexadec-9-enoyl, n-C16:1) -> CO2 + Phosphatidylethanolamine (dihexadec-9enoyl, n-C16:1)  (unknownCompartment1)

27. Phosphatidylethanolamine transport via ABC system (n-C16:1, periplasm)
   ATP + H2O + Phosphatidylethanolamine (dihexadec-9enoyl, n-C16:1) -> H+ + ADP + Phosphate + Phosphatidylethanolamine (dihexadec-9enoyl, n-C16:1)  (unknownCompartment1)
   Genes: VBICanLib130745_0081

28. Glycerol-3-phosphate acyltransferase (C18:0), EC 2.3.1.15
   Octadecanoyl-ACP (n-C18:0ACP) + Glycerol 3-phosphate -> Acyl carrier protein + 1-octadecanoyl-sn-glycerol 3-phosphate  (unknownCompartment1)
   Genes: VBICanLib130745_0719

29. 1-octadecanoyl-sn-glycerol 3-phosphate O-acyltransferase (n-C18:0), EC 2.3.1.51
   1-octadecanoyl-sn-glycerol 3-phosphate + Octadecanoyl-ACP (n-C18:0ACP) -> Acyl carrier protein + 1,2-dioctadecanoyl-sn-glycerol 3-phosphate  (unknownCompartment1)
   Genes: VBICanLib130745_0669

30. CDP-diacylglycerol synthetase (n-C18:0), EC 2.7.7.41
   H+ + 1,2-dioctadecanoyl-sn-glycerol 3-phosphate + CTP -> Diphosphate + CDP-1,2-dioctadecanoylglycerol  (unknownCompartment1)
   Genes: VBICanLib130745_0467

31. Phosphatidylglycerol synthase (n-C18:0), EC 2.7.8.5
   CDP-1,2-dioctadecanoylglycerol + Glycerol 3-phosphate -> H+ + CMP + Phosphatidylglycerophosphate (dioctadecanoyl, n-C18:0)  (unknownCompartment1)

32. Phosphatidylglycerophosphate transport via ABC system (n-C18:0, periplasm)
   ATP + H2O + Phosphatidylglycerophosphate (dioctadecanoyl, n-C18:0) -> H+ + ADP + Phosphate + Phosphatidylglycerophosphate (dioctadecanoyl, n-C18:0)  (unknownCompartment1)
   Genes: VBICanLib130745_0081

33. Phosphatidylglycerol phosphate phosphatase (n-C18:0), EC 3.1.3.27
   H2O + Phosphatidylglycerophosphate (dioctadecanoyl, n-C18:0) -> Phosphate + Phosphatidylglycerol (dioctadecanoyl, n-C18:0)  (unknownCompartment1)

34. Phosphatidylserine syntase (n-C18:0), EC 2.7.8.8
   L-Serine + CDP-1,2-dioctadecanoylglycerol -> H+ + CMP + Phosphatidylserine (dioctadecanoyl, n-C18:0)  (unknownCompartment1)

35. Phosphatidylserine decarboxylase (n-C18:0), EC 4.1.1.65
   H+ + Phosphatidylserine (dioctadecanoyl, n-C18:0) -> CO2 + Phosphatidylethanolamine (dioctadecanoyl, n-C18:0)  (unknownCompartment1)

36. Phosphatidylethanolamine transport via ABC system (n-C18:0, periplasm)
   ATP + H2O + Phosphatidylethanolamine (dioctadecanoyl, n-C18:0) -> H+ + ADP + Phosphate + Phosphatidylethanolamine (dioctadecanoyl, n-C18:0)  (unknownCompartment1)
   Genes: VBICanLib130745_0081

37. Glycerol-3-phosphate acyltransferase (C18:1), EC 2.3.1.15
   Cis-octadec-11-enoyl-[acyl-carrier protein] (n-C18:1) + Glycerol 3-phosphate -> Acyl carrier protein + 1-octadec-11-enoyl-sn-glycerol 3-phosphate  (unknownCompartment1)
   Genes: VBICanLib130745_0719

38. 1-octadec-7-enoyl-sn-glycerol 3-phosphate O-acyltransferase (n-C18:1), EC 2.3.1.51
   1-octadec-11-enoyl-sn-glycerol 3-phosphate + Cis-octadec-11-enoyl-[acyl-carrier protein] (n-C18:1) -> Acyl carrier protein + 1,2-dioctadec-11-enoyl-sn-glycerol 3-phosphate  (unknownCompartment1)
   Genes: VBICanLib130745_0669

39. CDP-diacylglycerol synthetase (n-C18:1), EC 2.7.7.41
   H+ + 1,2-dioctadec-11-enoyl-sn-glycerol 3-phosphate + CTP -> Diphosphate + CDP-1,2-dioctadec-11-enoylglycerol  (unknownCompartment1)
   Genes: VBICanLib130745_0467

40. Phosphatidylglycerol synthase (n-C18:1), EC 2.7.8.5
   CDP-1,2-dioctadec-11-enoylglycerol + Glycerol 3-phosphate -> H+ + CMP + Phosphatidylglycerophosphate (dioctadec-11-enoyl, n-C18:1)  (unknownCompartment1)

41. Phosphatidylglycerophosphate transport via ABC system (n-C18:1, periplasm)
   ATP + H2O + Phosphatidylglycerophosphate (dioctadec-11-enoyl, n-C18:1) -> H+ + ADP + Phosphate + Phosphatidylglycerophosphate (dioctadec-11-enoyl, n-C18:1)  (unknownCompartment1)
   Genes: VBICanLib130745_0081

42. Phosphatidylglycerol phosphate phosphatase (n-C18:1), EC 3.1.3.27
   H2O + Phosphatidylglycerophosphate (dioctadec-11-enoyl, n-C18:1) -> Phosphate + Phosphatidylglycerol (dioctadec-11-enoyl, n-C18:1)  (unknownCompartment1)

43. Phosphatidylserine syntase (n-C18:1), EC 2.7.8.8
   L-Serine + CDP-1,2-dioctadec-11-enoylglycerol -> H+ + CMP + Phosphatidylserine (dioctadec-11-enoyl, n-C18:1)  (unknownCompartment1)

44. Phosphatidylserine decarboxylase (n-C18:1), EC 4.1.1.65
   H+ + Phosphatidylserine (dioctadec-11-enoyl, n-C18:1) -> CO2 + Phosphatidylethanolamine (dioctadec-11-enoyl, n-C18:1)  (unknownCompartment1)

45. Phosphatidylethanolamine transport via ABC system (n-C18:1, periplasm)
   ATP + H2O + Phosphatidylethanolamine (dioctadec-11-enoyl, n-C18:1) -> H+ + ADP + Phosphate + Phosphatidylethanolamine (dioctadec-11-enoyl, n-C18:1)  (unknownCompartment1)
   Genes: VBICanLib130745_0081

46. Glycerol-3-phosphate dehydrogenase (NADP), EC 1.1.1.94
   NADP+ + Glycerol 3-phosphate <-> NADPH + H+ + Dihydroxyacetone phosphate  (unknownCompartment1)
   Genes: VBICanLib130745_0988

Subsystem: Glycerophospholipid Metabolism